One subsystem of bin2_SPAdes_re-assembly_contigs.fa_assembly.RAST.mdl (vicru93/Community-scale-metabolic-modelling-in-AD), a genome-scale metabolic model of an organism or community that the file does not name: 3 reactions and 11 genes.
The model file names no subsystems; reactions are grouped by the subsystem or pathway that their identifiers have in BiGG, VMH, KEGG or MetaCyc, so a group may be only a fragment of its pathway.

reaction | equation | compartment | EC | gene rule | PMID
Pyruvate:carbon-dioxide ligase (ADP-forming) | ATP + Pyruvate + H2CO3 <=> ADP + Phosphate + Oxaloacetate + H+ | cytosol | 6.4.1.1 | bin2_SPAdes_re-assembly_contigs.fa_assembly.RAST.CDS.1895 | -
Succinate:CoA ligase (ADP-forming) | ATP + CoA + Succinate <=> ADP + Phosphate + Succinyl-CoA | cytosol | 6.2.1.5 | bin2_SPAdes_re-assembly_contigs.fa_assembly.RAST.CDS.1269 and bin2_SPAdes_re-assembly_contigs.fa_assembly.RAST.CDS.1268 and bin2_SPAdes_re-assembly_contigs.fa_assembly.RAST.CDS.1269_mRNA and bin2_SPAdes_re-assembly_contigs.fa_assembly.RAST.CDS.1268_mRNA | -
2-oxoglutarate:ferredoxin oxidoreductase (decarboxylating) | CoA + 2-Oxoglutarate + 2 Oxidizedferredoxin => CO2 + H+ + Succinyl-CoA + 2 Reducedferredoxin | cytosol | 1.2.7.3 | bin2_SPAdes_re-assembly_contigs.fa_assembly.RAST.CDS.824 and bin2_SPAdes_re-assembly_contigs.fa_assembly.RAST.CDS.2048 and bin2_SPAdes_re-assembly_contigs.fa_assembly.RAST.CDS.826 and bin2_SPAdes_re-assembly_contigs.fa_assembly.RAST.CDS.827 and bin2_SPAdes_re-assembly_contigs.fa_assembly.RAST.CDS.2049 and bin2_SPAdes_re-assembly_contigs.fa_assembly.RAST.CDS.825 | -

Subsystem: Citrate cycle (TCA cycle)